One subsystem of iHeri (maureencarey/paradigm), a genome-scale metabolic model of an organism or community that the file does not name: 26 reactions and 12 genes.
The model file names no subsystems; reactions are grouped by the subsystem or pathway that their identifiers have in BiGG, VMH, KEGG or MetaCyc, so a group may be only a fragment of its pathway.

reaction | equation | compartment | EC | gene rule | PMID
Glutamyl-tRNA synthetase | ATP + L-Glutamate + TRNA (Glu) => AMP + L-Glutamyl-tRNA(Glu) + Diphosphate | cytoplasm | 6.1.1.24, 6.1.1.17 | - | -
Molybdopterin synthase sulfurylase | ATP + H+ + MoaD Protein with carboxylate => MoaD Protein with bound AMP + Diphosphate | cytoplasm | - | - | -
MoaD sulfuration (nadh, assumed) | IscS with bound sulfur + MoaD Protein with bound AMP + NADH => AMP + IscS sulfur acceptor protein + MoaD Protein with thiocarboxylate + NAD+ | cytoplasm | - | - | -
ISC Cysteine desulfuration | L-Cysteine + IscS sulfur acceptor protein => L-Alanine + IscS with bound sulfur | cytoplasm | - | - | -
8-amino-7-oxononanoate synthase | L-Alanine + H+ + Pimeloyl-CoA => 8-Amino-7-oxononanoate + CO2 + CoA | cytoplasm | 2.3.1.47 | - | -
ISC [2Fe-2S] Synthesis | FADH2 + 2 Fe2+ + 2 IscS with bound sulfur + IscU scaffold protein => FAD + 6 H+ + 2 IscS sulfur acceptor protein + IscU with bound [2Fe-2S] cluster | cytoplasm | - | - | -
ISC [2Fe-2S] Synthesis II | FADH2 + 2 Fe2+ + 2 IscS with bound sulfur + IscU with bound [2Fe-2S] cluster => FAD + 6 H+ + 2 IscS sulfur acceptor protein + IscU with two bound [2Fe-2S] clusters | cytoplasm | - | - | -
ISC [4Fe-4S] Reduction | FADH2 + 2 H+ + IscU with two bound [2Fe-2S] clusters => FAD + IscU with bound [4Fe-4S] cluster | cytoplasm | - | - | -
ISC [4Fe-4S] Transfer | 4 H+ + IscU with bound [4Fe-4S] cluster => [4Fe-4S] iron-sulfur cluster + IscU scaffold protein | cytoplasm | - | - | -
ISC [2Fe-2S] regeneration | [2Fe-1S] desulfurated iron-sulfur cluster + IscS with bound sulfur + IscU scaffold protein => 4 H+ + IscS sulfur acceptor protein + IscU with bound [2Fe-2S] cluster | cytoplasm | - | - | -
ISC [2Fe-2S] Transfer | 4 H+ + IscU with bound [2Fe-2S] cluster => [2Fe-2S] iron-sulfur cluster + IscU scaffold protein | cytoplasm | - | - | -
Thiazole phosphate synthesis | ATP + Dehydroglycine + 1-deoxy-D-xylulose 5-phosphate + H+ + IscS with bound sulfur + NADPH => 4-Methyl-5-(2-phosphoethyl)-thiazole + AMP + CO2 + 2 H2O + IscS sulfur acceptor protein + NADP+ + Diphosphate | cytoplasm | - | - | -
3-Oxo-glutaryl-[ACP] methyl ester reductase | H+ + NADPH + 3-Oxo-glutaryl-[acyl-carrier protein] methyl ester => 3-Hydroxyglutaryl-[acyl-carrier protein] methyl ester + NADP+ | cytoplasm | - | - | -
3-Oxo-pimeloyl-[ACP] methyl ester reductase | H+ + NADPH + 3-Oxo-pimeloyl-[acyl-carrier protein] methyl ester => 3-Hydroxypimeloyl-[acyl-carrier protein] methyl ester + NADP+ | cytoplasm | - | - | -
Dihydrofolate reductase | 7,8-Dihydrofolate + H+ + NADPH => NADP+ + 5,6,7,8-Tetrahydrofolate | cytoplasm | 1.5.1.3 | - | -
Geranyltranstransferase | Geranyl diphosphate + Isopentenyl diphosphate => Farnesyl diphosphate + Diphosphate | cytoplasm | 2.5.1.10 | - | -
Undecaprenyl diphosphate synthase | Farnesyl diphosphate + 8 Isopentenyl diphosphate => 8 Diphosphate + Undecaprenyl diphosphate | cytoplasm | 2.5.1.31 | - | -
Dihydroneopterin triphosphate pyrophosphatase | 2-Amino-4-hydroxy-6-(erythro-1,2,3-trihydroxypropyl)dihydropteridine triphosphate + H2O => Dihydroneopterin monophosphate + H+ + Diphosphate | cytoplasm | 3.6.1.67 | - | -
Dihydroneopterin monophosphate dephosphorylase | Dihydroneopterin monophosphate + H2O => Dihydroneopterin + Phosphate | cytoplasm | 3.6.1.- | - | -
Biotin sulfoxide reductase | D-biotin d-sulfoxide + H+ + NADPH => Biotin + H2O + NADP+ | cytoplasm | 1.-.-.- | HERIO_33 or HERIO_84 or HERIO_608 | -
Thiamin pyrophosphatase | H2O + Thiamine diphosphate => H+ + Phosphate + Thiamin monophosphate | cytoplasm | 3.6.1.-, 3.6.1.15 | HERIO_95 or HERIO_434 or HERIO_1985 or HERIO_2337 | -
Isochorismate synthase | Chorismate => Isochorismate | cytoplasm | 5.4.4.2 | HERIO_1122 | -
Glutathione oxidoreductase | Oxidized glutathione + H+ + NADPH => 2 Reduced glutathione + NADP+ | cytoplasm | 1.8.1.7 | HERIO_1866 or HERIO_1868 | -
Formaldehyde glutathione ligase (spontaneous) | Formaldehyde + Reduced glutathione => Hydroxymethylglutathione | cytoplasm | 4.4.1.22 | HERIO_1137 | -
1-deoxy-D-xylulose 5-phosphate synthase | Glyceraldehyde 3-phosphate + H+ + Pyruvate => CO2 + 1-deoxy-D-xylulose 5-phosphate | cytoplasm | 2.2.1.7 | HERIO_2009 | -
Thiazole phosphate synthesis | ATP + L-Cysteine + 1-deoxy-D-xylulose 5-phosphate + L-Tyrosine => 4-Hydroxy-benzyl alcohol + 4-Methyl-5-(2-phosphoethyl)-thiazole + L-Alanine + AMP + CO2 + H2O + H+ + Diphosphate | cytoplasm | - | - | -

Subsystem: Cofactor and Prosthetic Group Biosynthesis